Model Exported from COBRA Toolbox (emilpaulitz/PCM): MetaCyc:pyrimidine ribonucleosides salvage I
Organism: an organism or community that the file does not name
5 reactions and 2 genes.

1. ATP:cytidine 5'-phosphotransferase, EC 2.7.1.213, 2.7.1.48
   Adenosine 5-triphosphate + Cytidine + 0.0537798 prot_Q9LK34 → Adenosine 5-diphosphate + H+, proton + Cytidine 5-monophosphate  (chloroplast)
   Genes: At3g27190
   Note: Imported from aragem model, gpr from Uniprot

2. cytidine aminohydrolase, EC 3.5.4.5
   H2O, water + H+, proton + Cytidine + 0.447825 prot_standard → Uridine + Ammonia  (chloroplast)
   Note: Evidence and GPR from Uniprot or BRENDA

3. ATP:uridine 5'-phosphotransferase, EC 2.7.1.213, 2.7.1.48
   Adenosine 5-triphosphate + Uridine + 0.0537798 prot_Q9LK34 → Adenosine 5-diphosphate + H+, proton + Uridine 5-phosphate  (chloroplast)
   Genes: At3g27190
   Note: Imported from aragem model, gpr from Uniprot

4. ATP:uridine 5'-phosphotransferase, EC 2.7.1.213, 2.7.1.48
   Adenosine 5-triphosphate + Uridine + 0.053998 prot_Q9FKS0 → Adenosine 5-diphosphate + H+, proton + Uridine 5-phosphate  (chloroplast)
   Genes: At5g40870
   Note: Imported from aragem model, gpr from Uniprot

5. ATP:cytidine 5'-phosphotransferase, EC 2.7.1.213, 2.7.1.48
   Adenosine 5-triphosphate + Cytidine + 0.053998 prot_Q9FKS0 → Adenosine 5-diphosphate + H+, proton + Cytidine 5-monophosphate  (chloroplast)
   Genes: At5g40870
   Note: Imported from aragem model, gpr from Uniprot

Genes: At3g27190, At5g40870